bin_151 (hariszaf/microbetag): Pentose phosphate pathway
Organism: an organism or community that the file does not name
13 reactions and 10 genes.
The model file names no subsystems; reactions are grouped by the subsystem or pathway that their identifiers have in BiGG, VMH, KEGG or MetaCyc, so a group may be only a fragment of its pathway.

reaction | equation | compartment | EC | gene rule | PMID
G6PDH1 | D-Glucose 6-phosphate + Nicotinamide adenine dinucleotide => 6-phospho-D-glucono-1,5-lactone + H+ + Nicotinamide adenine dinucleotide - reduced | cytosol | 1.1.1.363, 1.1.1.388 | - | -
PGL: 6-phosphogluconolactonase | 6-phospho-D-glucono-1,5-lactone + H2O => 6-Phospho-D-gluconate + H+ | cytosol | 3.1.1.31 | bin_151_peg_36 | -
EDD: 6-phosphogluconate dehydratase | 6-Phospho-D-gluconate => 2-Dehydro-3-deoxy-D-gluconate 6-phosphate + H2O | cytosol | 4.2.1.12 | - | -
EDA: 2-dehydro-3-deoxy-phosphogluconate aldolase | 2-Dehydro-3-deoxy-D-gluconate 6-phosphate => Glyceraldehyde 3-phosphate + Pyruvate | cytosol | 4.1.2.14, 4.1.2.55 | bin_151_peg_377 | -
TALA: Transaldolase | Glyceraldehyde 3-phosphate + Sedoheptulose 7-phosphate <=> D-Erythrose 4-phosphate + D-Fructose 6-phosphate | cytosol | 2.2.1.2 | bin_151_peg_2351 | -
FBA3: Sedoheptulose 1,7-bisphosphate D-glyceraldehyde-3-phosphate-lyase | Sedoheptulose 1,7-bisphosphate <=> Dihydroxyacetone phosphate + D-Erythrose 4-phosphate | cytosol | 4.1.2.13 | bin_151_peg_153 | -
TKT2: Transketolase | D-Erythrose 4-phosphate + D-Xylulose 5-phosphate <=> D-Fructose 6-phosphate + Glyceraldehyde 3-phosphate | cytosol | 2.2.1.1 | bin_151_peg_2697 | -
TKT1: Transketolase | Alpha-D-Ribose 5-phosphate + D-Xylulose 5-phosphate <=> Glyceraldehyde 3-phosphate + Sedoheptulose 7-phosphate | cytosol | 2.2.1.1 | bin_151_peg_2697 | -
PFK_3: Phosphofructokinase (s7p) | ATP + Sedoheptulose 7-phosphate => ADP + H+ + Sedoheptulose 1,7-bisphosphate | cytosol | 2.7.1.11 | bin_151_peg_1613 | -
SBP: Sedoheptulose-bisphosphatase | H2O + Sedoheptulose 1,7-bisphosphate => Phosphate + Sedoheptulose 7-phosphate | cytosol | 3.1.3.11, 3.1.3.37 | bin_151_peg_989 | -
PPM2_2 | 2-deoxy-alpha-D-ribose 1-phosphate => 2-Deoxy-D-ribose 5-phosphate + 2 H+ | cytosol | - | bin_151_peg_2251 | -
RPI: Ribose-5-phosphate isomerase | Alpha-D-Ribose 5-phosphate <=> D-Ribulose 5-phosphate | cytosol | 5.3.1.6 | bin_151_peg_1979 | -
RPE: Ribulose 5-phosphate 3-epimerase | D-Ribulose 5-phosphate <=> D-Xylulose 5-phosphate | cytosol | 5.1.3.1 | bin_151_peg_1543 | -

Genes: bin_151_peg_377, bin_151_peg_153, bin_151_peg_1613, bin_151_peg_36, bin_151_peg_2251, bin_151_peg_1543, bin_151_peg_1979, bin_151_peg_989, bin_151_peg_2351, bin_151_peg_2697